AGORA2 Sarcina nov ERR1022371: Pentose and glucuronate interconversions
Organism: Sarcina nov ERR1022371
10 reactions and 8 genes.

1. L-arabinitol:NADP oxidoreductase, EC 1.1.1.21
   L-arabinitol + NADP+ ⇌ L-arabinose + H+ + NADPH  (cytosol)
   Genes: ERR1022371.contigs.RAST.CDS.2038
   MetaNetX MNXR757

2. L-arabinose isomerase, EC 5.3.1.4
   L-arabinose ⇌ L-Ribulose  (cytosol)
   Genes: ERR1022371.contigs.RAST.CDS.3109
   MetaNetX MNXR5440

3. glucuronate isomerase (D-glucuronate), EC 5.3.1.12
   D-glucuronate ⇌ D-Fructuronate  (cytosol)
   Genes: ERR1022371.contigs.RAST.CDS.2227
   MetaNetX MNXR2849

4. Mannonate oxidoreductase, EC 1.1.1.57
   D-Mannonate + NAD+ ⇌ D-Fructuronate + H+ + NADH  (cytosol)
   Genes: ERR1022371.contigs.RAST.CDS.2230
   MetaNetX MNXR3421

5. glucuronate isomerase (D-galacturonate), EC 5.3.1.12
   D-Galacturonate ⇌ D-Tagaturonate  (cytosol)
   Genes: ERR1022371.contigs.RAST.CDS.2227
   MetaNetX MNXR84894

6. D-mannonate hydrolyase, EC 4.2.1.8
   D-Mannonate → 2-Dehydro-3-deoxy-D-gluconate + H2O  (cytosol)
   Genes: ERR1022371.contigs.RAST.CDS.2229
   MetaNetX MNXR3617

7. 2-dehydro-3-deoxygluconokinase, EC 2.7.1.178, 2.7.1.45
   2-Dehydro-3-deoxy-D-gluconate + ATP → 2-Dehydro-3-deoxy-D-gluconate 6-phosphate + ADP + H+  (cytosol)
   Genes: ERR1022371.contigs.RAST.CDS.2232

8. L-ribulose-phosphate 4-epimerase, EC 5.1.3.4
   L-Ribulose 5-phosphate ⇌ D-xylulose 5-phosphate(2-)  (cytosol)
   Genes: ERR1022371.contigs.RAST.CDS.3113
   MetaNetX MNXR4588

9. Rhamnulokinase, EC 2.7.1.5
   ATP + L-xylulose ⇌ ADP + H+ + L-Xylulose 1-phosphate  (cytosol)
   Genes: ERR1022371.contigs.RAST.CDS.3119
   MetaNetX MNXR73818

10. UDPglucoseNAD+ oxidoreductase, EC 1.1.1.22
   H2O + 2 NAD+ + UDPglucose ⇌ 3 H+ + 2 NADH + UDP-D-glucuronate  (cytosol)
   MetaNetX MNXR70030

Genes: ERR1022371.contigs.RAST.CDS.2038, ERR1022371.contigs.RAST.CDS.3109, ERR1022371.contigs.RAST.CDS.2232, ERR1022371.contigs.RAST.CDS.2227, ERR1022371.contigs.RAST.CDS.2230, ERR1022371.contigs.RAST.CDS.2229, ERR1022371.contigs.RAST.CDS.3113, ERR1022371.contigs.RAST.CDS.3119